Results_151012_glucose_0.25_iMM904_NADcorrected_1127_FTHFLm_g_m_n_c (tlawrence3/Tasmanian-Devil): Glutamate metabolism
Organism: Saccharomyces cerevisiae S288C
5 reactions and 6 genes.
The model file names no subsystems; reactions are grouped by the subsystem or pathway that their identifiers have in BiGG, VMH, KEGG or MetaCyc, so a group may be only a fragment of its pathway.

reaction | equation | compartment | EC | gene rule | PMID
R_CHTNS: Chitin synthase | UDP N acetyl D galactosamine → Chitin monomer + UMP | cytosol | - | CHS1 [YNL192W] or CHS2 [YBR038W] or CHS3 [YBR023C] | -
R_UDPACGLP: UDP N acetylglucosamine diphosphorylase | N Acetyl D glucosamine 1 phosphate + UMP ⇌ UDP N acetyl D galactosamine | cytosol | 2.7.7.23 | QRI1 [YDL103C] | -
R_GLNS: Glutamine synthetase | L_Glutamate → L_Glutamine | cytosol | 6.3.1.2 | GLN1 [YPR035W] | -
R_GLUN: Glutaminase | L_Glutamine → L_Glutamate | cytosol | 1.4.1.13, 1.4.7.1, 3.5.1.2 | - | -
R_GLUSx: Glutamate synthase  NADH2 | 2_Oxoglutarate + L_Glutamine → 2 L_Glutamate | cytosol | 1.4.1.14 | GLT1 [YDL171C] | -

Genes: CHS1, CHS2, CHS3, GLN1, GLT1, QRI1